One subsystem of AGORA2 Streptococcus agalactiae BSU96, a genome-scale metabolic model of Streptococcus agalactiae BSU96, version 2.01: 10 reactions and 11 genes.

reaction | equation | compartment | EC | gene rule | PMID
2 dehydropantoate formaldehyde lyase 3 methyl 2 oxobutanoate forming | 2-Dehydropantoate ⇌ 3-methyl-2-oxobutanoate + formaldehyde | cytosol | - | SAG0105_RS115105 | -
acyl-carrier protein synthase | apoprotein + CoA → acyl carrier protein + H+ + adenosine 3,5-bismonophosphate(4-) | cytosol | 2.7.8.7 | SAG0105_RS114225 or (SAG0105_RS114150 or WP_000448265.1) | -
2-dehydropantoate 2-reductase | 2-Dehydropantoate + H+ + NADPH → NADP+ + (R)-Pantoate | cytosol | 1.1.1.169 | 1154830.3.795.peg | -
Pantothenate Kinase | ATP + (R)-Pantothenate → D-4-Phosphopantothenate + ADP + H+ | cytosol | 2.7.1.33 | 1154830.3.1971_7.peg | -
Phosphopantothenate-Cysteine Ligase | D-4-Phosphopantothenate + ATP + L-cysteine → N-((R)-4-Phosphopantothenoyl)-L-cysteine + AMP + H+ + Diphosphate | cytosol | 6.3.2.-, 6.3.2.5 | SAG0105_RS112445 | -
Phosphopantothenoylcysteine Decarboxylase | N-((R)-4-Phosphopantothenoyl)-L-cysteine + H+ → CO2 + Pantetheine 4-phosphate | cytosol | 4.1.1.36 | 1154830.3.1848.peg | -
Phosphopantetheine Adenylyltransferase (Ec 2.7.7.3) | ATP + H+ + Pantetheine 4-phosphate → Dephospho-CoA + Diphosphate | cytosol | - | 1154830.3.921_15.peg | -
Dephospho Coenzyme A Kinase | ATP + Dephospho-CoA → ADP + CoA + H+ | cytosol | 2.7.1.24 | 1154830.3.956_12.peg | -
ATP:Pantothenate 4-Phosphotransferase | ATP + pantetheine ⇌ ADP + H+ + Pantetheine 4-phosphate | cytosol | 2.7.1.33 | 1154830.3.1971_7.peg | -
(R)-4-Phosphopantothenate:L-Cysteine Ligase Ec:6.3.2.5 | D-4-Phosphopantothenate + CTP + L-cysteine → N-((R)-4-Phosphopantothenoyl)-L-cysteine + CMP + H+ + Diphosphate | cytosol | 6.3.2.5 | 1154830.3.1849.peg | -

Genes: SAG0105_RS115105, SAG0105_RS114225, SAG0105_RS114150, WP_000448265.1, 1154830.3.956_12.peg, 1154830.3.795.peg, 1154830.3.1971_7.peg, 1154830.3.1848.peg, SAG0105_RS112445, 1154830.3.921_15.peg, 1154830.3.1849.peg

Subsystem: CoA synthesis